A_muciniphila_BAA835 (cumbof/muODE): UDP-N-acetylmuramoyl-pentapeptide biosynthesis III (meso-diaminopimelate containing)
Organism: an organism or community that the file does not name
8 reactions and 5 genes.

1. Phosphoenolpyruvate:UDP-N-acetyl-D-glucosamine 1-carboxyvinyl-transferase (rxn00461_c0), EC 2.5.1.7
   Phosphoenolpyruvate + UDP-N-acetylglucosamine -> Phosphate + UDP-N-acetylglucosamine enolpyruvate  (cytosol)
   Genes: NC_010655_1_1906

2. UDP-N-acetylmuramate:NADP+ oxidoreductase (rxn02284_c0), EC 1.3.1.98
   H+ + NADH + UDP-N-acetylglucosamine enolpyruvate -> NAD + UDP-MurNAc  (cytosol)
   Genes: NC_010655_1_665

3. UDP-N-acetylmuramate:L-alanine ligase (ADP-forming) (rxn02286_c0), EC 6.3.2.8
   ATP + L-Alanine + UDP-MurNAc -> Phosphate + H+ + ADP + UDP-N-acetylmuramoyl-L-alanine  (cytosol)
   Genes: NC_010655_1_665

4. UDP-N-acetylmuramate:NADP+ oxidoreductase (rxn02285_c0), EC 1.3.1.98
   H+ + NADPH + UDP-N-acetylglucosamine enolpyruvate -> NADP + UDP-MurNAc  (cytosol)
   Genes: NC_010655_1_665

5. D-AlanineD-Alanine ligase (ADP-forming) (rxn00851_c0), EC 6.3.2.4
   ATP + 2 D-Alanine -> Phosphate + H+ + ADP + Ala-Ala  (cytosol)
   Genes: NC_010655_1_666

6. UDP-N-acetylmuramoyl-L-alanyl-D-glutamyl-L-lysine:alanyl-D-alanine ligase (ADP-forming) (rxn03140_c0), EC 6.3.2.10
   ATP + Ala-Ala + UDP-N-acetylmuramoyl-L-alanyl-D-glutamyl-L-lysine -> Phosphate + H+ + ADP + UDP-N-acetylmuramoyl-L-alanyl-D-glutamyl-L-lysyl-D-alanyl-D-alanine  (cytosol)
   Genes: NC_010655_1_659

7. UDP-N-acetylmuramoyl-L-alanyl-D-glutamyl-meso-2,6-diaminoheptanedioate:D-alanyl-D-alanine ligase(ADP-forming) (rxn03164_c0), EC 6.3.2.10
   ATP + Ala-Ala + UDP-N-acetylmuramoyl-L-alanyl-D-gamma-glutamyl-meso-2-6-diaminopimelate -> Phosphate + H+ + ADP + UDP-N-acetylmuramoyl-L-alanyl-D-glutamyl-6-carboxy-L-lysyl-D-alanyl- D-alanine  (cytosol)
   Genes: NC_010655_1_659

8. UDP-N-acetylmuramoyl-L-alanyl-D-glutamate:(L)-meso-2,6-diaminoheptanedioate gamma-ligase (ADP-forming) (rxn02011_c0), EC 6.3.2.13
   ATP + meso-2,6-Diaminopimelate + UDP-N-acetylmuramoyl-L-alanyl-D-glutamate -> Phosphate + H+ + ADP + UDP-N-acetylmuramoyl-L-alanyl-D-gamma-glutamyl-meso-2-6-diaminopimelate  (cytosol)
   Genes: NC_010655_1_658